273121.8 (emmamglass/PATHGENN): Nitrotoluene degradation
Organism: Wolinella succinogenes DSM 1740
4 reactions and 11 genes.
The model file names no subsystems; reactions are grouped by the subsystem or pathway that their identifiers have in BiGG, VMH, KEGG or MetaCyc, so a group may be only a fragment of its pathway.
Identifiers like des:DSOUD_0077 are KEGG genes, often of other species, which seem to stand in for this genome's matching genes.

reaction | equation | compartment | EC | gene rule | PMID
rxn07824_c: rxn07824 | 2,4-Diamino-6-nitrotoluene <-> 2,4-Diamino-6-hydroxylaminotoluene | cytosol | 1.12.99.6, 1.2.7.1, 1.2.99.2 | des:DSOUD_0077 or rpc:RPC_4499 or ttd:A3L14_01000 or mtw:CQW49_03510 or wsu:WS2131 or wsu:WS2132 or cthi:THC_0009 or wsu:WS2130 or wsu:WS2128 | -
rxn07804_c: rxn07804 | Trinitrotoluene + 2 NADPH + 2 H+ <-> 4-Hydroxylamino-2,6-dinitrotoluene + H2O + 2 NADP | cytosol | 1.-.-.- | fek:C1H87_22195 or mff:MFFC18_00420 | -
rxn07807_c: rxn07807 | 2 NADH + 2 H+ + Trinitrotoluene <-> H2O + 2 NAD + 4-Hydroxylamino-2,6-dinitrotoluene | cytosol | 1.-.-.- | fek:C1H87_22195 or mff:MFFC18_00420 | -
rxn07832_c: rxn07832 | 2 NADH + 2 H+ + Trinitrotoluene <-> 2-Hydroxylamino-4,6-dinitrotoluene + H2O + 2 NAD | cytosol | 1.-.-.- | fek:C1H87_22195 or mff:MFFC18_00420 | -